Path2Models BMID000000141026: N-Glycan biosynthesis
Organism: Methylococcus capsulatus (strain ATCC 33009 / NCIMB 11132 / Bath)
1 reaction and 1 gene.
The model assigns no subsystems; reactions are grouped by the KEGG pathway of their KEGG reaction, so a group may be only a fragment of its pathway. Arrows are two-way because the pipeline did not curate directions.

1. GDPmannose:dolichyl-phosphate O-beta-D-mannosyltransferase (MNXR59218_i), EC 2.4.1.83
   H(+) + GDP-alpha-D-mannose + Dolichyl phosphate ⇌ Dolichyl phosphate D-mannose + GDP(2-)  (intracellular)
   Genes: MCA_RS01850